Organism: Saccharomyces cerevisiae
Category: Metabolite Pathway / Metabolic

Reactions and transport:
1. Hydrogen Ion + Glycerone phosphate + NADPH => NADP + Glycerol 3-phosphate
2. (2E)-Hexadecenoyl-CoA + Glycerol 3-phosphate => Coenzyme A + 1-palmitoylglycerol 3-phosphate; enzyme: Glycerol-3-phosphate O-acyltransferase (GPT2, SCT1)
3. Palmityl-CoA + 1-palmitoylglycerol 3-phosphate => Coenzyme A + PA(15:1(11Z)/15:1(11Z)); enzyme: oleoyl-CoA: lysophosphatidate acyltransferase (LOA1, ALE1, TGL4, SLC1, TGL5)
4. Transport: PA(15:1(11Z)/15:1(11Z)) [Mitochondrial Outer Membrane] => PA(15:1(11Z)/15:1(11Z)) [Inner Membrane]; transporter: Ups1/Mdm35p heterodimer (UPS1, MDM35)
5. Transport: PA(15:1(11Z)/15:1(11Z)) [Endoplasmic Reticulum] => PA(15:1(11Z)/15:1(11Z)) [Mitochondrial Outer Membrane]; transporter: ERMES COMPLEX (MMM1, MDM12, MDM10, MDM34)
6. Cytidine triphosphate + PA(15:1(11Z)/15:1(11Z)) + Hydrogen Ion => CDP-DG(15:1(11Z)/15:1(11Z)) + Pyrophosphate; enzyme: Phosphatidate cytidylyltransferase (CDS1, TAM41); EC 2.7.7.41
7. CDP-DG(15:1(11Z)/15:1(11Z)) + Glycerol 3-phosphate => Cytidine monophosphate + Hydrogen Ion + PGP(15:1(11Z)/15:1(11Z)); enzyme: CDP-diacylglycerol--glycerol-3-phosphate 3-phosphatidyltransferase (PGS1); EC 2.7.8.5
8. Water + PGP(15:1(11Z)/15:1(11Z)) => PG(15:1(11Z)/15:1(11Z)) + Phosphate; enzyme: Phosphatidylglycerophosphatase GEP4, mitochondrial (GEP4); EC 3.1.3.27
9. PG(15:1(11Z)/15:1(11Z)) + CDP-DG(16:0/16:0) => Cytidine monophosphate + Hydrogen Ion + CL(15:1(11Z)/15:1(11Z)/16:1(11Z)/22:1(11Z)); enzyme: Cardiolipin synthase (CMP-forming) (CRD1); EC 2.7.8.41
10. CL(15:1(11Z)/15:1(11Z)/16:1(11Z)/22:1(11Z)) => CL(15:1(11Z)/15:1(11Z)/16:1(11Z)/22:1(11Z)) (the change is not specified)
11. CL(15:1(11Z)/15:1(11Z)/16:1(11Z)/22:1(11Z)) => 1-MLCL(0:0/16:0/16:0/16:0); enzyme: lipase Cldp1 (CENPK1137D_3078)
12. 1-MLCL(0:0/16:0/16:0/16:0) => 2-MLCL(16:0/16:0/16:0/0:0)
13. 2-MLCL(16:0/16:0/16:0/0:0) => 2-MLCL(16:0/16:0/16:0/0:0) (the change is not specified)
14. 2-MLCL(16:0/16:0/16:0/0:0) => CL(15:1(11Z)/15:1(11Z)/16:1(11Z)/22:1(11Z)); enzyme: transacylase Taz1p (CENPK1137D_1833)

Proteins:
Glycerol-3-phosphate O-acyltransferase 2 (GPT2, P36148); Glycerol-3-phosphate O-acyltransferase 1 (SCT1, P32784); acyl-CoA:lyso-phospholipid acyltransferase (ALE1, Q08548); Probable 1-acyl-sn-glycerol-3-phosphate acyltransferase (SLC1, P33333); Lipase 4 (TGL4, P36165); Lysophosphatidic acid:oleoyl-CoA acyltransferase 1 (LOA1, Q06508); Lipase 5 (TGL5, Q12043); CDP-diacylglycerol--glycerol-3-phosphate 3-phosphatidyltransferase (PGS1, P25578); Phosphatidate cytidylyltransferase, mitochondrial (TAM41, P53230); Phosphatidylglycerophosphatase GEP4, mitochondrial (GEP4, P38812); Protein UPS1, mitochondrial (UPS1, Q05776); Mitochondrial distribution and morphology protein 34 (MDM34, P53083); Phosphatidate cytidylyltransferase (CDS1, P38221); Mitochondrial distribution and morphology protein 35 (MDM35, O60200); Maintenance of mitochondrial morphology protein 1 (MMM1, P41800); Mitochondrial distribution and morphology protein 10 (MDM10, P18409); Mitochondrial distribution and morphology protein 12 (MDM12, Q92328); Cardiolipin synthase (CMP-forming) (CRD1, Q07560); lipase Cldp1 (CENPK1137D_3078, N1P9W4); transacylase Taz1p (CENPK1137D_1833, N1NWI7)

Metabolites:
(2E)-Hexadecenoyl-CoA; 1-MLCL(0:0/16:0/16:0/16:0); 1-palmitoylglycerol 3-phosphate; 2-MLCL(16:0/16:0/16:0/0:0); CDP-DG(15:1(11Z)/15:1(11Z)); CDP-DG(16:0/16:0); CL(15:1(11Z)/15:1(11Z)/16:1(11Z)/22:1(11Z)); Coenzyme A; Cytidine monophosphate; Cytidine triphosphate; Glycerol 3-phosphate; Glycerone phosphate; Hydrogen Ion; NADP; NADPH; PA(15:1(11Z)/15:1(11Z)); PG(15:1(11Z)/15:1(11Z)); PGP(15:1(11Z)/15:1(11Z)); Palmityl-CoA; Phosphate; Pyrophosphate; Water

Description:
The biosynthesis of cardiolipin (CL) begins in the endoplasmic reticulum. Glycerone phosphate interacts with an NADPH resulting in the release of NADP and glycerol 3-phosphate. Glycerol 3-phosphate reacts with glycerol-3-phosphate O-acyltransferase resulting in the release of 1-acyl-sn-glycerol 3-phosphate (lysophosphatidic acid or LysoPA). The resulting compound reacts with an acyl-CoA via lysophosphatidate acyltransferase, resulting in the release of a phosphatidic acid (PA or 1,2-diacyl-sn-glycerol 3-phosphate). Phosphatidic acid is transported to the mitochondrial outer membrane. Once in, it gets transported into the mitochondrial inner membrane. The phosphatidic acid reacts with cytidine triphosphate through a phosphatidate cytidyltransferase resulting in the release of a CDP-diacylglycerol (CDP-DG). The resulting compound reacts with a glycerol 3-phosphate through a CDP-diacylglycerol-glycerol-3-phosphate 3-phosphatidyltransferase resulting in the release of cytidine monophosphate and phosphatidylglycerophosphate (PGP). PGP reacts with phosphatidylglycerophosphatase GEP4 resulting in the release of phosphatidylglycerol (PG). PG reacts with a CDP-DG through a cardiolipin synthase resulting in the release of CL and cytidine monophosphate. Cardiolipin remodelling begins with the removal of an acyl chain to form 1-monolysocardiolipin (1-MLCL) via the lipase Cld1p. This is followed by the enzyme Taz1p transferring an acyl chain from a phospholipid (e.g. phosphatidylcholine) to reform cardiolipin.

References:
PMID 8196651, PMID 7961476, PMID 15210723, PMID 7476212, PMID 8789261, PMID 9169874, PMID 11544256, PMID 8196765, PMID 24374639, PMID 7608137, PMID 1332308, PMID 8972579, PMID 820316

Pathway: Cardiolipin Biosynthesis CL(15:1(11Z)/15:1(11Z)/16:1(11Z)/22:1(11Z)) (SMP0010991, PW011849)